One subsystem of Betaproteobacteria_bacterium (AuReMe/HoloInteract), a genome-scale metabolic model of Betaproteobacteria bacterium: 3 reactions and 2 genes.

1. nicotinate-nucleotide adenylyltransferase
   β-nicotinate D-ribonucleotide + ATP + H+ => nicotinate adenine dinucleotide + diphosphate  (cytosol)
   Genes: IPN24_06845

2. NAD+ synthase
   ATP + nicotinate adenine dinucleotide + L-glutamine + H2O => H+ + L-glutamate + AMP + diphosphate + NAD+  (cytosol)
   Genes: IPN24_14515

3. NAD+ synthase
   ammonium + ATP + nicotinate adenine dinucleotide => H+ + AMP + diphosphate + NAD+  (cytosol)
   Genes: IPN24_14515

Genes: IPN24_14515, IPN24_06845

Subsystem: NAD de novo biosynthesis IV (anaerobic)